Pathway: Biosynthesis of secondary metabolites - Paludibacter propionicigenes (part 1 of 2)
KEGG pathway ppn01110
Organism: Paludibacter propionicigenes (Prokaryotes > Bacteria > Bacteroidota > Paludibacter)
The steps and any description are KEGG's general ones. This genome's genes are matched to them by orthology.
Class: Pathway map

Valine/isoleucine biosynthesis, pyruvate => valine / 2-oxobutanoate => isoleucine (module M00019, complete in this genome):
(1) Pyruvate <=> (S)-2-Acetolactate. (S)-2-Acetolactate + CO2 <=> 2 Pyruvate (R00226, EC 2.2.1.6). Catalysed by acetolactate synthase I/II/III large subunit: Palpr_0137; acetolactate synthase I/III small subunit: Palpr_0138.
(2) (S)-2-Acetolactate <=> 3-Hydroxy-3-methyl-2-oxobutanoic acid (R05071, EC 1.1.1.86). Catalysed by ketol-acid reductoisomerase: Palpr_0140.
(3) 3-Hydroxy-3-methyl-2-oxobutanoic acid <=> (R)-2,3-Dihydroxy-3-methylbutanoate. (R)-2,3-Dihydroxy-3-methylbutanoate + NADP+ <=> 3-Hydroxy-3-methyl-2-oxobutanoic acid + NADPH + H+ (R04440, EC 1.1.1.86). Catalysed by ketol-acid reductoisomerase: Palpr_0140.
- Alternative to steps 2-3: (S)-2-Acetolactate => (R)-2,3-Dihydroxy-3-methylbutanoate. (R)-2,3-Dihydroxy-3-methylbutanoate + NADP+ <=> (S)-2-Acetolactate + NADPH + H+ (R04439, EC 1.1.1.86). Catalysed by ketol-acid reductoisomerase: Palpr_0140.
(4) (R)-2,3-Dihydroxy-3-methylbutanoate <=> 3-Methyl-2-oxobutanoic acid. (R)-2,3-Dihydroxy-3-methylbutanoate <=> 3-Methyl-2-oxobutanoic acid + H2O (R04441, EC 4.2.1.9). Catalysed by dihydroxy-acid dehydratase: Palpr_0136.
(5) 3-Methyl-2-oxobutanoic acid <=> L-Valine. L-Valine + 2-Oxoglutarate <=> 3-Methyl-2-oxobutanoic acid + L-Glutamate (R01214, EC 2.6.1.42). Catalysed by branched-chain amino acid aminotransferase: Palpr_1511.
(6) New starting compound: 2-Oxobutanoate <=> (S)-2-Aceto-2-hydroxybutanoate. Pyruvate + 2-Oxobutanoate <=> (S)-2-Aceto-2-hydroxybutanoate + CO2 (R08648, EC 2.2.1.6). Catalysed by acetolactate synthase I/II/III large subunit: Palpr_0137; acetolactate synthase I/III small subunit: Palpr_0138.
(7) (S)-2-Aceto-2-hydroxybutanoate <=> (R)-3-Hydroxy-3-methyl-2-oxopentanoate (R05069, EC 1.1.1.86). Catalysed by ketol-acid reductoisomerase: Palpr_0140.
(8) (R)-3-Hydroxy-3-methyl-2-oxopentanoate <=> (R)-2,3-Dihydroxy-3-methylpentanoate. (R)-2,3-Dihydroxy-3-methylpentanoate + NADP+ <=> (R)-3-Hydroxy-3-methyl-2-oxopentanoate + NADPH + H+ (R05068, EC 1.1.1.86). Catalysed by ketol-acid reductoisomerase: Palpr_0140.
(9) (R)-2,3-Dihydroxy-3-methylpentanoate <=> (S)-3-Methyl-2-oxopentanoic acid. (R)-2,3-Dihydroxy-3-methylpentanoate <=> (S)-3-Methyl-2-oxopentanoic acid + H2O (R05070, EC 4.2.1.9). Catalysed by dihydroxy-acid dehydratase: Palpr_0136.
(10) (S)-3-Methyl-2-oxopentanoic acid <=> L-Isoleucine. L-Isoleucine + 2-Oxoglutarate <=> (S)-3-Methyl-2-oxopentanoic acid + L-Glutamate (R02199, EC 2.6.1.42). Catalysed by branched-chain amino acid aminotransferase: Palpr_1511.

Histidine biosynthesis, PRPP => histidine (module M00026, complete in this genome):
(1) 5-Phospho-alpha-D-ribose 1-diphosphate <=> 1-(5-Phospho-D-ribosyl)-ATP. 1-(5-Phospho-D-ribosyl)-ATP + Diphosphate <=> ATP + 5-Phospho-alpha-D-ribose 1-diphosphate (R01071, EC 2.4.2.17). Catalysed by ATP phosphoribosyltransferase: Palpr_1208.
(2) 1-(5-Phospho-D-ribosyl)-ATP <=> Phosphoribosyl-AMP. 1-(5-Phospho-D-ribosyl)-ATP + H2O <=> Phosphoribosyl-AMP + Diphosphate (R04035, EC 3.6.1.31). Catalysed by phosphoribosyl-AMP cyclohydrolase / phosphoribosyl-ATP pyrophosphohydrolase: phosphoribosyl-AMP cyclohydrolase (Palpr_0857).
(3) Phosphoribosyl-AMP <=> 5-(5-Phospho-D-ribosylaminoformimino)-1-(5-phosphoribosyl)-imidazole-4-carboxamide. Phosphoribosyl-AMP + H2O <=> 5-(5-Phospho-D-ribosylaminoformimino)-1-(5-phosphoribosyl)-imidazole-4-carboxamide (R04037, EC 3.5.4.19). Catalysed by phosphoribosyl-AMP cyclohydrolase / phosphoribosyl-ATP pyrophosphohydrolase: phosphoribosyl-AMP cyclohydrolase.
(4) 5-(5-Phospho-D-ribosylaminoformimino)-1-(5-phosphoribosyl)-imidazole-4-carboxamide <=> N-(5'-Phospho-D-1'-ribulosylformimino)-5-amino-1-(5''-phospho-D-ribosyl)-4-imidazolecarboxamide (R04640, EC 5.3.1.16). Catalysed by phosphoribosylformimino-5-aminoimidazole carboxamide ribotide isomerase: Palpr_0743.
(5) N-(5'-Phospho-D-1'-ribulosylformimino)-5-amino-1-(5''-phospho-D-ribosyl)-4-imidazolecarboxamide <=> D-erythro-1-(Imidazol-4-yl)glycerol 3-phosphate. N-(5'-Phospho-D-1'-ribulosylformimino)-5-amino-1-(5''-phospho-D-ribosyl)-4-imidazolecarboxamide + L-Glutamine <=> D-erythro-1-(Imidazol-4-yl)glycerol 3-phosphate + 1-(5'-Phosphoribosyl)-5-amino-4-imidazolecarboxamide + L-Glutamate (R04558, EC 4.3.2.10). Catalysed by imidazole glycerol-phosphate synthase subunit HisF: Palpr_1159; imidazole glycerol-phosphate synthase subunit HisH: Palpr_1300.
(6) D-erythro-1-(Imidazol-4-yl)glycerol 3-phosphate <=> 3-(Imidazol-4-yl)-2-oxopropyl phosphate. D-erythro-1-(Imidazol-4-yl)glycerol 3-phosphate <=> 3-(Imidazol-4-yl)-2-oxopropyl phosphate + H2O (R03457, EC 4.2.1.19). Catalysed by imidazoleglycerol-phosphate dehydratase / histidinol-phosphatase: Palpr_1349.
(7) 3-(Imidazol-4-yl)-2-oxopropyl phosphate <=> L-Histidinol phosphate. L-Histidinol phosphate + 2-Oxoglutarate <=> 3-(Imidazol-4-yl)-2-oxopropyl phosphate + L-Glutamate (R03243, EC 2.6.1.9). Catalysed by histidinol-phosphate aminotransferase: Palpr_3041.
(8) L-Histidinol phosphate <=> L-Histidinol. L-Histidinol phosphate + H2O <=> L-Histidinol + Orthophosphate (R03013, EC 3.1.3.15). Catalysed by imidazoleglycerol-phosphate dehydratase / histidinol-phosphatase: Palpr_1349; histidinol-phosphatase (PHP family): Palpr_0756.
(9) L-Histidinol <=> L-Histidinal. L-Histidinol + NAD+ <=> L-Histidinal + NADH + H+ (R03012, EC 1.1.1.23). Catalysed by histidinol dehydrogenase: Palpr_3042.
(10) L-Histidinal <=> L-Histidine. L-Histidinal + H2O + NAD+ <=> L-Histidine + NADH + H+ (R01163, EC 1.1.1.23). Catalysed by histidinol dehydrogenase: Palpr_3042.

Heme biosynthesis, plants and bacteria, glutamate => heme (module M00121, complete in this genome):
(1) L-Glutamate <=> L-Glutamyl-tRNA(Glu). tRNA(Glu) + L-Glutamate + ATP <=> L-Glutamyl-tRNA(Glu) + Diphosphate + AMP (R05578, EC 6.1.1.17). Catalysed by glutamyl-tRNA synthetase: Palpr_1326.
(2) L-Glutamyl-tRNA(Glu) <=> (S)-4-Amino-5-oxopentanoate. L-Glutamyl-tRNA(Glu) + NADPH + H+ <=> (S)-4-Amino-5-oxopentanoate + tRNA(Glu) + NADP+ (R04109, EC 1.2.1.70). Catalysed by glutamyl-tRNA reductase: Palpr_2585.
(3) (S)-4-Amino-5-oxopentanoate <=> 5-Aminolevulinate. 5-Aminolevulinate <=> (S)-4-Amino-5-oxopentanoate (R02272, EC 5.4.3.8). Catalysed by glutamate-1-semialdehyde 2,1-aminomutase: Palpr_2581.
(4) 5-Aminolevulinate <=> Porphobilinogen. 2 5-Aminolevulinate <=> Porphobilinogen + 2 H2O (R00036, EC 4.2.1.24). Catalysed by porphobilinogen synthase: Palpr_2582.
(5) Porphobilinogen <=> Hydroxymethylbilane. 4 Porphobilinogen + H2O <=> Hydroxymethylbilane + 4 Ammonia (R00084, EC 2.5.1.61). Catalysed by hydroxymethylbilane synthase: Palpr_2584.
(6) Hydroxymethylbilane <=> Uroporphyrinogen III. Hydroxymethylbilane <=> Uroporphyrinogen III + H2O (R03165, EC 4.2.1.75). Catalysed by uroporphyrinogen-III synthase: Palpr_2184, Palpr_2583.
(7) Uroporphyrinogen III <=> Coproporphyrinogen III. Uroporphyrinogen III <=> Coproporphyrinogen III + 4 CO2 (R03197, EC 4.1.1.37). Catalysed by uroporphyrinogen decarboxylase: Palpr_2580.
(8) Coproporphyrinogen III <=> Protoporphyrinogen IX. Coproporphyrinogen III + 2 S-Adenosyl-L-methionine <=> Protoporphyrinogen IX + 2 CO2 + 2 L-Methionine + 2 5'-Deoxyadenosine (R06895, EC 1.3.98.3). Catalysed by oxygen-independent coproporphyrinogen III oxidase: Palpr_2579.
(9) Protoporphyrinogen IX <=> Protoporphyrin. Protoporphyrinogen IX + 3 Oxygen <=> Protoporphyrin + 3 Hydrogen peroxide (R03222, EC 1.3.3.4). Catalysed by protoporphyrinogen/coproporphyrinogen III oxidase: Palpr_2577.
(10) Protoporphyrin <=> Heme. Protoporphyrin + Fe2+ <=> Heme + 2 H+ (R00310, EC 4.98.1.1). Catalysed by protoporphyrin/coproporphyrin ferrochelatase: Palpr_2578.

Lysine biosynthesis, DAP aminotransferase pathway, aspartate => lysine (module M00527, complete in this genome):
(1) L-Aspartate <=> 4-Phospho-L-aspartate. ATP + L-Aspartate <=> ADP + 4-Phospho-L-aspartate (R00480, EC 2.7.2.4). Catalysed by aspartate kinase: Palpr_0234, Palpr_2973; bifunctional aspartokinase / homoserine dehydrogenase 1: aspartate kinase (Palpr_0165).
(2) 4-Phospho-L-aspartate <=> L-Aspartate 4-semialdehyde. L-Aspartate 4-semialdehyde + Orthophosphate + NADP+ <=> 4-Phospho-L-aspartate + NADPH + H+ (R02291, EC 1.2.1.11). Catalysed by aspartate-semialdehyde dehydrogenase: Palpr_2098.
(3) L-Aspartate 4-semialdehyde <=> (2S,4S)-4-Hydroxy-2,3,4,5-tetrahydrodipicolinate. L-Aspartate 4-semialdehyde + Pyruvate <=> (2S,4S)-4-Hydroxy-2,3,4,5-tetrahydrodipicolinate + H2O (R10147, EC 4.3.3.7). Catalysed by 4-hydroxy-tetrahydrodipicolinate synthase: Palpr_1060.
(4) (2S,4S)-4-Hydroxy-2,3,4,5-tetrahydrodipicolinate <=> 2,3,4,5-Tetrahydrodipicolinate. 2,3,4,5-Tetrahydrodipicolinate + NAD+ + H2O <=> (2S,4S)-4-Hydroxy-2,3,4,5-tetrahydrodipicolinate + NADH + H+ (R04198, EC 1.17.1.8). Catalysed by 4-hydroxy-tetrahydrodipicolinate reductase: Palpr_0778, Palpr_1514. Alternatively: 2,3,4,5-Tetrahydrodipicolinate + NADP+ + H2O <=> (2S,4S)-4-Hydroxy-2,3,4,5-tetrahydrodipicolinate + NADPH + H+ (R04199, EC 1.17.1.8). Catalysed by 4-hydroxy-tetrahydrodipicolinate reductase: Palpr_0778, Palpr_1514.
(5) 2,3,4,5-Tetrahydrodipicolinate <=> LL-2,6-Diaminoheptanedioate. LL-2,6-Diaminoheptanedioate + 2-Oxoglutarate <=> 2,3,4,5-Tetrahydrodipicolinate + L-Glutamate + H2O (R07613, EC 2.6.1.83). Catalysed by LL-diaminopimelate aminotransferase: Palpr_0801, Palpr_1095, Palpr_1524.
(6) LL-2,6-Diaminoheptanedioate <=> meso-2,6-Diaminoheptanedioate (R02735, EC 5.1.1.7). Catalysed by diaminopimelate epimerase: Palpr_1094.
(7) meso-2,6-Diaminoheptanedioate <=> L-Lysine. meso-2,6-Diaminoheptanedioate <=> L-Lysine + CO2 (R00451, EC 4.1.1.20). Catalysed by diaminopimelate decarboxylase: Palpr_2974.

Tryptophan biosynthesis, chorismate => tryptophan (module M00023, complete in this genome):
(1) Chorismate <=> Anthranilate. Chorismate + Ammonia <=> Anthranilate + Pyruvate + H2O (R00985, EC 4.1.3.27). Catalysed by anthranilate synthase component I: Palpr_2891; anthranilate synthase component II: Palpr_2892. Alternatively: Chorismate + L-Glutamine <=> Anthranilate + Pyruvate + L-Glutamate (R00986, EC 4.1.3.27). Catalysed by anthranilate synthase component I: Palpr_2891; anthranilate synthase component II: Palpr_2892.
(2) Anthranilate <=> N-(5-Phospho-D-ribosyl)anthranilate. N-(5-Phospho-D-ribosyl)anthranilate + Diphosphate <=> Anthranilate + 5-Phospho-alpha-D-ribose 1-diphosphate (R01073, EC 2.4.2.18). Catalysed by anthranilate phosphoribosyltransferase: Palpr_2893.
(3) N-(5-Phospho-D-ribosyl)anthranilate <=> 1-(2-Carboxyphenylamino)-1-deoxy-D-ribulose 5-phosphate (R03509, EC 5.3.1.24). Catalysed by phosphoribosylanthranilate isomerase: Palpr_2895.
(4) 1-(2-Carboxyphenylamino)-1-deoxy-D-ribulose 5-phosphate <=> Indoleglycerol phosphate. 1-(2-Carboxyphenylamino)-1-deoxy-D-ribulose 5-phosphate <=> Indoleglycerol phosphate + CO2 + H2O (R03508, EC 4.1.1.48). Catalysed by indole-3-glycerol phosphate synthase: Palpr_2894.
(5) Indoleglycerol phosphate <=> L-Tryptophan. L-Serine + Indoleglycerol phosphate <=> L-Tryptophan + D-Glyceraldehyde 3-phosphate + H2O (R02722, EC 4.2.1.20). Catalysed by tryptophan synthase alpha chain: Palpr_2896; tryptophan synthase beta chain: Palpr_2890; tryptophan synthase beta chain: Palpr_0681.

Lycopene biosynthesis, geranylgeranyl-PP => lycopene (module M00097, complete in this genome):
(1) Geranylgeranyl diphosphate <=> Prephytoene diphosphate. 2 Geranylgeranyl diphosphate <=> Diphosphate + Prephytoene diphosphate (R02065, EC 2.5.1.32). Catalysed by 15-cis-phytoene synthase: Palpr_0129.
(2) Prephytoene diphosphate <=> 15-cis-Phytoene. Prephytoene diphosphate <=> Diphosphate + 15-cis-Phytoene (R04218, EC 2.5.1.32). Catalysed by 15-cis-phytoene synthase: Palpr_0129.
(3) 15-cis-Phytoene <=> 15,9'-dicis-Phytofluene. Reaction R09653. No gene is listed for this step.
(4) 15,9'-dicis-Phytofluene <=> 9,15,9'-tricis-zeta-Carotene. Reaction R09654. No gene is listed for this step.
(5) 9,15,9'-tricis-zeta-Carotene <=> 9,9'-dicis-zeta-Carotene. Reaction R09655. No gene is listed for this step.
(6) 9,9'-dicis-zeta-Carotene <=> 7,9,9'-tricis-Neurosporene. Reaction R09656. No gene is listed for this step.
(7) 7,9,9'-tricis-Neurosporene <=> 7,9,7',9'-tetracis-Lycopene. Reaction R09658. No gene is listed for this step.
(8) 7,9,7',9'-tetracis-Lycopene <=> Lycopene. Reaction R07512. No gene is listed for this step.
(9) From the product of step 2: 15-cis-Phytoene <=> all-trans-Phytofluene. 15-cis-Phytoene + Acceptor <=> all-trans-Phytofluene + Reduced acceptor (R09692, EC 1.3.99.28, 1.3.99.29, 1.3.99.31). Catalysed by phytoene desaturase: Palpr_0130.
(10) all-trans-Phytofluene <=> all-trans-zeta-Carotene. all-trans-Phytofluene + Acceptor <=> all-trans-zeta-Carotene + Reduced acceptor (R04787, EC 1.3.99.28, 1.3.99.29, 1.3.99.31). Catalysed by phytoene desaturase: Palpr_0130.
(11) all-trans-zeta-Carotene <=> all-trans-Neurosporene. all-trans-zeta-Carotene + Reduced acceptor + Oxygen <=> all-trans-Neurosporene + 2 H2O + Acceptor (R04798, EC 1.3.99.26, 1.3.99.28, 1.3.99.31). Catalysed by phytoene desaturase: Palpr_0130.
(12) all-trans-Neurosporene <=> Lycopene. all-trans-Neurosporene + Reduced acceptor + Oxygen <=> Lycopene + Acceptor + 2 H2O (R04800, EC 1.3.99.26, 1.3.99.31). Catalysed by phytoene desaturase: Palpr_0130.

Pantothenate biosynthesis, valine/L-aspartate => pantothenate (module M00119, complete in this genome):
(1) L-Valine <=> 3-Methyl-2-oxobutanoic acid. Reaction R01214 (Palpr_1511), as in step 5 of module M00019.
(2) 3-Methyl-2-oxobutanoic acid <=> 2-Dehydropantoate. 5,10-Methylenetetrahydrofolate + 3-Methyl-2-oxobutanoic acid + H2O <=> Tetrahydrofolate + 2-Dehydropantoate (R01226, EC 2.1.2.11). Catalysed by 3-methyl-2-oxobutanoate hydroxymethyltransferase: Palpr_0831.
(3) 2-Dehydropantoate <=> (R)-Pantoate. (R)-Pantoate + NADP+ <=> 2-Dehydropantoate + NADPH + H+ (R02472, EC 1.1.1.169). Catalysed by 2-dehydropantoate 2-reductase: Palpr_1004.
(4) New starting compound: L-Aspartate <=> beta-Alanine. L-Aspartate <=> beta-Alanine + CO2 (R00489, EC 4.1.1.11). Catalysed by aspartate 1-decarboxylase: Palpr_1301.
(5) (R)-Pantoate + beta-Alanine <=> Pantothenate. ATP + (R)-Pantoate + beta-Alanine <=> AMP + Diphosphate + Pantothenate (R02473, EC 6.3.2.1). Catalysed by pantoate--beta-alanine ligase: Palpr_1302.

Leucine biosynthesis, 2-oxoisovalerate => 2-oxoisocaproate (module M00432, complete in this genome):
(1) 3-Methyl-2-oxobutanoic acid + Acetyl-CoA <=> alpha-Isopropylmalate. alpha-Isopropylmalate + CoA <=> Acetyl-CoA + 3-Methyl-2-oxobutanoic acid + H2O (R01213, EC 2.3.3.13). Catalysed by 2-isopropylmalate synthase: Palpr_0052.
(2) alpha-Isopropylmalate <=> (2R,3S)-3-Isopropylmalate. alpha-Isopropylmalate <=> 2-Isopropylmaleate + H2O (R03968, EC 4.2.1.33). Catalysed by 3-isopropylmalate/(R)-2-methylmalate dehydratase large subunit: Palpr_0053; 3-isopropylmalate/(R)-2-methylmalate dehydratase small subunit: Palpr_0055. Then: (2R,3S)-3-Isopropylmalate <=> 2-Isopropylmaleate + H2O (R04001, EC 4.2.1.33). Catalysed by 3-isopropylmalate/(R)-2-methylmalate dehydratase large subunit: Palpr_0053; 3-isopropylmalate/(R)-2-methylmalate dehydratase small subunit: Palpr_0055.
(3) (2R,3S)-3-Isopropylmalate => 4-Methyl-2-oxopentanoate. (2R,3S)-3-Isopropylmalate + NAD+ <=> (2S)-2-Isopropyl-3-oxosuccinate + NADH + H+ (R04426, EC 1.1.1.85). Catalysed by 3-isopropylmalate dehydrogenase: Palpr_0058. Then: 4-Methyl-2-oxopentanoate + CO2 <=> (2S)-2-Isopropyl-3-oxosuccinate (R01652). Non-enzymatic.

dTDP-L-Rha biosynthesis, Glc-1P => dTDP-L-Rha (module M00793, complete in this genome):
(1) D-Glucose 1-phosphate <=> dTDP-glucose. dTTP + D-Glucose 1-phosphate <=> Diphosphate + dTDP-glucose (R02328, EC 2.7.7.24). Catalysed by glucose-1-phosphate thymidylyltransferase: Palpr_0411, Palpr_1218.
(2) dTDP-glucose <=> dTDP-4-oxo-6-deoxy-D-glucose. dTDP-glucose <=> dTDP-4-oxo-6-deoxy-D-glucose + H2O (R06513, EC 4.2.1.46). Catalysed by dTDP-glucose 4,6-dehydratase: Palpr_0414, Palpr_1296.
(3) dTDP-4-oxo-6-deoxy-D-glucose <=> dTDP-4-dehydro-beta-L-rhamnose (R06514, EC 5.1.3.13). Catalysed by dTDP-4-dehydrorhamnose 3,5-epimerase: Palpr_0412, Palpr_1217.
(4) dTDP-4-dehydro-beta-L-rhamnose <=> dTDP-L-rhamnose. dTDP-L-rhamnose + NADP+ <=> dTDP-4-dehydro-beta-L-rhamnose + NADPH + H+ (R02777, EC 1.1.1.133). Catalysed by dTDP-4-dehydrorhamnose reductase: Palpr_0413, Palpr_1216.

Cysteine biosynthesis, serine => cysteine (module M00021, complete in this genome):
(1) L-Serine <=> O-Acetyl-L-serine. L-Serine + Acetyl-CoA <=> O-Acetyl-L-serine + CoA (R00586, EC 2.3.1.30). Catalysed by serine O-acetyltransferase: Palpr_1595, Palpr_2320, Palpr_2398.
(2) O-Acetyl-L-serine + Hydrogen sulfide <=> L-Cysteine. O-Acetyl-L-serine + Hydrogen sulfide <=> L-Cysteine + Acetate (R00897, EC 2.5.1.47). Catalysed by cysteine synthase: Palpr_1589, Palpr_1608, Palpr_2587.

Riboflavin biosynthesis, plants and bacteria, GTP => riboflavin/FMN/FAD (module M00125, partly present):
(1) GTP <=> 2,5-Diamino-6-(5-phospho-D-ribosylamino)pyrimidin-4(3H)-one. GTP + 4 H2O <=> Formate + 2,5-Diamino-6-(5-phospho-D-ribosylamino)pyrimidin-4(3H)-one + 2 Orthophosphate (R00425, EC 3.5.4.25). Catalysed by 3,4-dihydroxy 2-butanone 4-phosphate synthase / GTP cyclohydrolase II: Palpr_0989.
(2) 2,5-Diamino-6-(5-phospho-D-ribosylamino)pyrimidin-4(3H)-one <=> 5-Amino-6-(5'-phosphoribosylamino)uracil. 2,5-Diamino-6-(5-phospho-D-ribosylamino)pyrimidin-4(3H)-one + H2O <=> 5-Amino-6-(5'-phosphoribosylamino)uracil + Ammonia (R03459, EC 3.5.4.26). Catalysed by diaminohydroxyphosphoribosylaminopyrimidine deaminase / 5-amino-6-(5-phosphoribosylamino)uracil reductase: Palpr_1368.
(3) 5-Amino-6-(5'-phosphoribosylamino)uracil <=> 5-Amino-6-(5'-phospho-D-ribitylamino)uracil. 5-Amino-6-(5'-phospho-D-ribitylamino)uracil + NADP+ <=> 5-Amino-6-(5'-phosphoribosylamino)uracil + NADPH + H+ (R03458, EC 1.1.1.193). Catalysed by diaminohydroxyphosphoribosylaminopyrimidine deaminase / 5-amino-6-(5-phosphoribosylamino)uracil reductase: Palpr_1368.
(4) 5-Amino-6-(5'-phospho-D-ribitylamino)uracil <=> 5-Amino-6-(1-D-ribitylamino)uracil. Reaction R07280. No gene is listed for this step.
(5) New starting compound: D-Ribulose 5-phosphate <=> L-3,4-Dihydroxybutan-2-one 4-phosphate. D-Ribulose 5-phosphate <=> L-3,4-Dihydroxybutan-2-one 4-phosphate + Formate (R07281, EC 4.1.99.12). Catalysed by 3,4-dihydroxy 2-butanone 4-phosphate synthase / GTP cyclohydrolase II: Palpr_0989.
(6) 5-Amino-6-(1-D-ribitylamino)uracil + L-3,4-Dihydroxybutan-2-one 4-phosphate <=> 6,7-Dimethyl-8-(D-ribityl)lumazine. 5-Amino-6-(1-D-ribitylamino)uracil + L-3,4-Dihydroxybutan-2-one 4-phosphate <=> 6,7-Dimethyl-8-(D-ribityl)lumazine + 2 H2O + Orthophosphate (R04457, EC 2.5.1.78). Catalysed by 6,7-dimethyl-8-ribityllumazine synthase: Palpr_0812.
(7) 6,7-Dimethyl-8-(D-ribityl)lumazine <=> Riboflavin. 2 6,7-Dimethyl-8-(D-ribityl)lumazine <=> Riboflavin + 5-Amino-6-(1-D-ribitylamino)uracil (R00066, EC 2.5.1.9). Catalysed by riboflavin synthase: Palpr_1475.
(8) Riboflavin <=> FMN. ATP + Riboflavin <=> ADP + FMN (R00549, EC 2.7.1.26). Catalysed by riboflavin kinase / FMN adenylyltransferase: Palpr_2756.
(9) FMN <=> FAD. ATP + FMN <=> Diphosphate + FAD (R00161, EC 2.7.7.2). Catalysed by riboflavin kinase / FMN adenylyltransferase: Palpr_2756.

Menaquinone biosynthesis, chorismate (+ polyprenyl-PP) => menaquinol (module M00116, partly present):
(1) Chorismate <=> Isochorismate (R01717, EC 5.4.4.2). Catalysed by isochorismate synthase: Palpr_1534.
(2) Isochorismate <=> 2-Succinyl-5-enolpyruvyl-6-hydroxy-3-cyclohexene-1-carboxylate. Isochorismate + 2-Oxoglutarate <=> 2-Succinyl-5-enolpyruvyl-6-hydroxy-3-cyclohexene-1-carboxylate + CO2 (R08165, EC 2.2.1.9). Catalysed by 2-succinyl-5-enolpyruvyl-6-hydroxy-3-cyclohexene-1-carboxylate synthase: Palpr_1533.
(3) 2-Succinyl-5-enolpyruvyl-6-hydroxy-3-cyclohexene-1-carboxylate <=> (1R,6R)-6-Hydroxy-2-succinylcyclohexa-2,4-diene-1-carboxylate. Reaction R08166. No gene is listed for this step.
(4) (1R,6R)-6-Hydroxy-2-succinylcyclohexa-2,4-diene-1-carboxylate <=> 2-Succinylbenzoate. 2-Succinylbenzoate + H2O <=> (1R,6R)-6-Hydroxy-2-succinylcyclohexa-2,4-diene-1-carboxylate (R04031, EC 4.2.1.113). Catalysed by o-succinylbenzoate synthase: Palpr_0479, Palpr_1530.
(5) 2-Succinylbenzoate <=> 2-Succinylbenzoyl-CoA. ATP + 2-Succinylbenzoate + CoA <=> AMP + Diphosphate + 2-Succinylbenzoyl-CoA (R04030, EC 6.2.1.26). Catalysed by o-succinylbenzoate---CoA ligase: Palpr_1529.
(6) 2-Succinylbenzoyl-CoA <=> 1,4-Dihydroxy-2-naphthoyl-CoA. 2-Succinylbenzoyl-CoA <=> 1,4-Dihydroxy-2-naphthoyl-CoA + H2O (R07263, EC 4.1.3.36). Catalysed by naphthoate synthase: Palpr_1532.
(7) 1,4-Dihydroxy-2-naphthoyl-CoA <=> 1,4-Dihydroxy-2-naphthoate. 1,4-Dihydroxy-2-naphthoyl-CoA + H2O <=> 1,4-Dihydroxy-2-naphthoate + CoA (R07262, EC 3.1.2.28). Catalysed by 1,4-dihydroxy-2-naphthoyl-CoA hydrolase: Palpr_1535.
(8) 1,4-Dihydroxy-2-naphthoate + all-trans-Polyprenyl diphosphate <=> Demethylmenaquinol. all-trans-Polyprenyl diphosphate + 1,4-Dihydroxy-2-naphthoate <=> Demethylmenaquinol + Diphosphate + CO2 (R10757, EC 2.5.1.74). Catalysed by 1,4-dihydroxy-2-naphthoate polyprenyltransferase: Palpr_1531.
(9) Demethylmenaquinol <=> Menaquinol. Demethylmenaquinol + S-Adenosyl-L-methionine <=> Menaquinol + S-Adenosyl-L-homocysteine (R09736, EC 2.1.1.163). Catalysed by demethylmenaquinone methyltransferase / 2-methoxy-6-polyprenyl-1,4-benzoquinol methylase: Palpr_0377.

C5 isoprenoid biosynthesis, non-mevalonate pathway (module M00096, partly present):
(1) D-Glyceraldehyde 3-phosphate + Pyruvate <=> 1-Deoxy-D-xylulose 5-phosphate. Pyruvate + D-Glyceraldehyde 3-phosphate <=> 1-Deoxy-D-xylulose 5-phosphate + CO2 (R05636, EC 2.2.1.7). Catalysed by 1-deoxy-D-xylulose-5-phosphate synthase: Palpr_0135.
(2) 1-Deoxy-D-xylulose 5-phosphate <=> 2-C-Methyl-D-erythritol 4-phosphate. 2-C-Methyl-D-erythritol 4-phosphate + NADP+ <=> 1-Deoxy-D-xylulose 5-phosphate + NADPH + H+ (R05688, EC 1.1.1.267). Catalysed by 1-deoxy-D-xylulose-5-phosphate reductoisomerase: Palpr_2839.
(3) 2-C-Methyl-D-erythritol 4-phosphate <=> 4-(Cytidine 5'-diphospho)-2-C-methyl-D-erythritol. 2-C-Methyl-D-erythritol 4-phosphate + CTP <=> 4-(Cytidine 5'-diphospho)-2-C-methyl-D-erythritol + Diphosphate (R05633, EC 2.7.7.60). Catalysed by 2-C-methyl-D-erythritol 4-phosphate cytidylyltransferase: Palpr_2387.
(4) 4-(Cytidine 5'-diphospho)-2-C-methyl-D-erythritol <=> 2-Phospho-4-(cytidine 5'-diphospho)-2-C-methyl-D-erythritol. 4-(Cytidine 5'-diphospho)-2-C-methyl-D-erythritol + ATP <=> 2-Phospho-4-(cytidine 5'-diphospho)-2-C-methyl-D-erythritol + ADP (R05634, EC 2.7.1.148). Catalysed by 4-diphosphocytidyl-2-C-methyl-D-erythritol kinase: Palpr_0822.
(5) 2-Phospho-4-(cytidine 5'-diphospho)-2-C-methyl-D-erythritol <=> 2-C-Methyl-D-erythritol 2,4-cyclodiphosphate. 2-Phospho-4-(cytidine 5'-diphospho)-2-C-methyl-D-erythritol <=> 2-C-Methyl-D-erythritol 2,4-cyclodiphosphate + CMP (R05637, EC 4.6.1.12). Catalysed by 2-C-methyl-D-erythritol 2,4-cyclodiphosphate synthase: Palpr_1310.
(6) 2-C-Methyl-D-erythritol 2,4-cyclodiphosphate <=> 1-Hydroxy-2-methyl-2-butenyl 4-diphosphate. 2-C-Methyl-D-erythritol 2,4-cyclodiphosphate + 2 Reduced ferredoxin <=> 1-Hydroxy-2-methyl-2-butenyl 4-diphosphate + H2O + 2 Oxidized ferredoxin (R08689, EC 1.17.7.1). Catalysed by (E)-4-hydroxy-3-methylbut-2-enyl-diphosphate synthase: Palpr_2684. Alternatively: 1-Hydroxy-2-methyl-2-butenyl 4-diphosphate + H2O + Oxidized flavodoxin <=> 2-C-Methyl-D-erythritol 2,4-cyclodiphosphate + Reduced flavodoxin (R10859, EC 1.17.7.3). Catalysed by (E)-4-hydroxy-3-methylbut-2-enyl-diphosphate synthase: Palpr_2684.
(7) 1-Hydroxy-2-methyl-2-butenyl 4-diphosphate <=> Isopentenyl diphosphate. 1-Hydroxy-2-methyl-2-butenyl 4-diphosphate + 2 Reduced ferredoxin + 2 H+ <=> Isopentenyl diphosphate + 2 Oxidized ferredoxin + H2O (R05884, EC 1.17.7.4). Catalysed by 4-hydroxy-3-methylbut-2-en-1-yl diphosphate reductase: Palpr_2797.
(8) Isopentenyl diphosphate <=> Dimethylallyl diphosphate. Reaction R01123. No gene is listed for this step.

Siroheme biosynthesis, glutamyl-tRNA => siroheme (module M00846, partly present):
(1) L-Glutamyl-tRNA(Glu) <=> (S)-4-Amino-5-oxopentanoate. Reaction R04109 (Palpr_2585), as in step 2 of module M00121.
(2) (S)-4-Amino-5-oxopentanoate <=> 5-Aminolevulinate. Reaction R02272 (Palpr_2581), as in step 3 of module M00121.
(3) 5-Aminolevulinate <=> Porphobilinogen. Reaction R00036 (Palpr_2582), as in step 4 of module M00121.
(4) Porphobilinogen <=> Hydroxymethylbilane. Reaction R00084 (Palpr_2584), as in step 5 of module M00121.
(5) Hydroxymethylbilane <=> Uroporphyrinogen III. Reaction R03165 (Palpr_2184, Palpr_2583), as in step 6 of module M00121.
(6) Uroporphyrinogen III <=> Precorrin 2. 2 S-Adenosyl-L-methionine + Uroporphyrinogen III <=> 2 S-Adenosyl-L-homocysteine + Precorrin 2 (R03194, EC 2.1.1.107). Catalysed by uroporphyrin-III C-methyltransferase: Palpr_2576.
(7) Precorrin 2 <=> Sirohydrochlorin. Precorrin 2 + NAD+ <=> Sirohydrochlorin + NADH + H+ (R03947, EC 1.3.1.76). Catalysed by precorrin-2 dehydrogenase: Palpr_2551, Palpr_2575.
(8) Sirohydrochlorin <=> Siroheme. Reaction R02864. No gene is listed for this step.

Shikimate pathway, phosphoenolpyruvate + erythrose-4P => chorismate (module M00022, partly present):
(1) Phosphoenolpyruvate + D-Erythrose 4-phosphate <=> 2-Dehydro-3-deoxy-D-arabino-heptonate 7-phosphate. Reaction R01826. No gene is listed for this step.
(2) 2-Dehydro-3-deoxy-D-arabino-heptonate 7-phosphate <=> 3-Dehydroquinate. 2-Dehydro-3-deoxy-D-arabino-heptonate 7-phosphate <=> 3-Dehydroquinate + Orthophosphate (R03083, EC 4.2.3.4). Catalysed by 3-dehydroquinate synthase: Palpr_1516.
(3) 3-Dehydroquinate <=> 3-Dehydroshikimate. 3-Dehydroquinate <=> 3-Dehydroshikimate + H2O (R03084, EC 4.2.1.10). Catalysed by 3-dehydroquinate dehydratase II: Palpr_2246.
(4) 3-Dehydroshikimate <=> Shikimate. Reaction R02413. No gene is listed for this step.
(5) Shikimate <=> Shikimate 3-phosphate. ATP + Shikimate <=> ADP + Shikimate 3-phosphate (R02412, EC 2.7.1.71). Catalysed by shikimate kinase: Palpr_1843.
(6) Shikimate 3-phosphate <=> 5-O-(1-Carboxyvinyl)-3-phosphoshikimate. Phosphoenolpyruvate + Shikimate 3-phosphate <=> Orthophosphate + 5-O-(1-Carboxyvinyl)-3-phosphoshikimate (R03460, EC 2.5.1.19). Catalysed by 3-phosphoshikimate 1-carboxyvinyltransferase: Palpr_2791.
(7) 5-O-(1-Carboxyvinyl)-3-phosphoshikimate <=> Chorismate. 5-O-(1-Carboxyvinyl)-3-phosphoshikimate <=> Chorismate + Orthophosphate (R01714, EC 4.2.3.5). Catalysed by chorismate synthase: Palpr_3050.

Threonine biosynthesis, aspartate => homoserine => threonine (module M00018, partly present):
(1) L-Aspartate <=> 4-Phospho-L-aspartate. Reaction R00480 (Palpr_0234, Palpr_2973, aspartate kinase), as in step 1 of module M00527.
(2) 4-Phospho-L-aspartate <=> L-Aspartate 4-semialdehyde. Reaction R02291 (Palpr_2098), as in step 2 of module M00527.
(3) L-Aspartate 4-semialdehyde <=> L-Homoserine. L-Homoserine + NAD+ <=> L-Aspartate 4-semialdehyde + NADH + H+ (R01773, EC 1.1.1.3). Catalysed by bifunctional aspartokinase / homoserine dehydrogenase 1: aspartate kinase. Alternatively: L-Homoserine + NADP+ <=> L-Aspartate 4-semialdehyde + NADPH + H+ (R01775, EC 1.1.1.3). Catalysed by bifunctional aspartokinase / homoserine dehydrogenase 1: aspartate kinase.
(4) L-Homoserine <=> O-Phospho-L-homoserine. Reaction R01771. No gene is listed for this step.
(5) O-Phospho-L-homoserine <=> L-Threonine. O-Phospho-L-homoserine + H2O <=> L-Threonine + Orthophosphate (R01466, EC 4.2.3.1). Catalysed by threonine synthase: Palpr_2751.

Glyoxylate cycle (module M00012, partly present):
(1) Acetyl-CoA + Oxaloacetate <=> Citrate. Citrate + CoA <=> Acetyl-CoA + H2O + Oxaloacetate (R00351, EC 2.3.3.1). Catalysed by citrate synthase: Palpr_1042.
(2) Citrate <=> cis-Aconitate. Citrate <=> cis-Aconitate + H2O (R01325, EC 4.2.1.3). Catalysed by aconitate hydratase: Palpr_1041.
(3) cis-Aconitate <=> Isocitrate. Isocitrate <=> cis-Aconitate + H2O (R01900, EC 4.2.1.3). Catalysed by aconitate hydratase: Palpr_1041.
(4) Isocitrate <=> Glyoxylate. Reaction R00479. No gene is listed for this step.
(5) Acetyl-CoA + Glyoxylate => (S)-Malate. Reaction R00472 or R00473 then R10612. No gene is listed for this step.
(6) (S)-Malate <=> Oxaloacetate. (S)-Malate + NAD+ <=> Oxaloacetate + NADH + H+ (R00342, EC 1.1.1.37). Catalysed by malate dehydrogenase: Palpr_2611.

Ornithine-ammonia cycle (module M00978, partly present):
(1) Ammonia <=> L-Glutamine. ATP + L-Glutamate + Ammonia <=> ADP + Orthophosphate + L-Glutamine (R00253, EC 6.3.1.2). Catalysed by glutamine synthetase: Palpr_1104.
(2) L-Glutamine <=> Carbamoyl phosphate. 2 ATP + L-Glutamine + HCO3- + H2O <=> 2 ADP + Orthophosphate + L-Glutamate + Carbamoyl phosphate (R00575, EC 6.3.5.5). Catalysed by carbamoyl-phosphate synthase large subunit: Palpr_0512, Palpr_0951.
(3) Carbamoyl phosphate <=> L-Citrulline. Reaction R01398. No gene is listed for this step.
(4) L-Citrulline <=> N-(L-Arginino)succinate. ATP + L-Citrulline + L-Aspartate <=> AMP + Diphosphate + N-(L-Arginino)succinate (R01954, EC 6.3.4.5). Catalysed by argininosuccinate synthase: Palpr_1897.
(5) N-(L-Arginino)succinate <=> L-Arginine. N-(L-Arginino)succinate <=> Fumarate + L-Arginine (R01086, EC 4.3.2.1). Catalysed by argininosuccinate lyase: Palpr_1906.
(6) L-Arginine <=> CO2 + Ammonia. Reaction R13308. No gene is listed for this step.

Phenylalanine biosynthesis, chorismate => phenylpyruvate => phenylalanine (module M00024, partly present):
(1) Chorismate <=> Prephenate (R01715, EC 5.4.99.5). Catalysed by chorismate mutase: Palpr_1523.
(2) Prephenate <=> Phenylpyruvate. Prephenate <=> Phenylpyruvate + H2O + CO2 (R01373, EC 4.2.1.51). Catalysed by prephenate dehydratase: Palpr_1525.
(3) Phenylpyruvate <=> L-Phenylalanine. L-Phenylalanine + 2-Oxoglutarate <=> Phenylpyruvate + L-Glutamate (R00694, EC 2.6.1.1, 2.6.1.9). Catalysed by aspartate aminotransferase: Palpr_1065, Palpr_2603; histidinol-phosphate aminotransferase: Palpr_3041.

C10-C20 isoprenoid biosynthesis, bacteria (module M00364, partly present):
(1) Dimethylallyl diphosphate + Isopentenyl diphosphate <=> Geranyl diphosphate. Dimethylallyl diphosphate + Isopentenyl diphosphate <=> Diphosphate + Geranyl diphosphate (R01658, EC 2.5.1.1). Catalysed by geranylgeranyl diphosphate synthase, type II: Palpr_2071.
(2) Geranyl diphosphate + Isopentenyl diphosphate <=> trans,trans-Farnesyl diphosphate. Geranyl diphosphate + Isopentenyl diphosphate <=> Diphosphate + trans,trans-Farnesyl diphosphate (R02003, EC 2.5.1.10). Catalysed by geranylgeranyl diphosphate synthase, type II: Palpr_2071.
(3) trans,trans-Farnesyl diphosphate + Isopentenyl diphosphate <=> Geranylgeranyl diphosphate. trans,trans-Farnesyl diphosphate + Isopentenyl diphosphate <=> Diphosphate + Geranylgeranyl diphosphate (R02061, EC 2.5.1.29). Catalysed by geranylgeranyl diphosphate synthase, type II: Palpr_2071.

Further reactions:
- 2-Phosphoglycolate <=> Glycolate. 2-Phosphoglycolate + H2O <=> Glycolate + Orthophosphate (R01334, EC 3.1.3.18). Catalysed by phosphoglycolate phosphatase: Palpr_1729.
- Glycine <=> L-Serine. 5,10-Methylenetetrahydrofolate + Glycine + H2O <=> Tetrahydrofolate + L-Serine (R00945, EC 2.1.2.1). Catalysed by glycine hydroxymethyltransferase: Palpr_0486.
- Glycine <=> Ammonia. Glycine + Tetrahydrofolate + NAD+ <=> 5,10-Methylenetetrahydrofolate + Ammonia + CO2 + NADH + H+ (R01221, EC 1.4.1.27). Catalysed by glycine cleavage system P protein (glycine dehydrogenase): Palpr_0097; dihydrolipoyl dehydrogenase: Palpr_2286; glycine cleavage system T protein (aminomethyltransferase): Palpr_0614; glycine cleavage system H protein: Palpr_2857.
- 2-Methoxy-6-all-trans-polyprenyl-1,4-benzoquinol <=> 5-Methoxy-2-methyl-3-(all-trans-polyprenyl)benzene-1,4-diol. S-Adenosyl-L-methionine + 2-Methoxy-6-all-trans-polyprenyl-1,4-benzoquinol <=> S-Adenosyl-L-homocysteine + 5-Methoxy-2-methyl-3-(all-trans-polyprenyl)benzene-1,4-diol (R09737, EC 2.1.1.201). Catalysed by demethylmenaquinone methyltransferase / 2-methoxy-6-polyprenyl-1,4-benzoquinol methylase: Palpr_0377.
- D-Fructose 6-phosphate <=> D-Mannose 6-phosphate. D-Mannose 6-phosphate <=> D-Fructose 6-phosphate (R00772, EC 5.3.1.8). Catalysed by mannose-6-phosphate isomerase: Palpr_1078.
